Vitamin B12 metabolism in Acinetobacter calcoaceticus TG19593
Subsystem of AGORA2 Acinetobacter calcoaceticus TG19593, a genome-scale metabolic model of Acinetobacter calcoaceticus TG19593, version 2.01. It holds 13 reactions and 9 genes.

reaction | equation | compartment | EC | gene rule | PMID
Cobinamide adenyltransferase | ATP + Cobinamide + proton <-> Adenosyl cobinamide + triphosphate(5-) | cytosol | 2.5.1.17 | - | -
Adenosyl cobinamide kinase | Adenosyl cobinamide + ATP -> Adenosyl cobinamide phosphate + ADP + proton | cytosol | 2.7.1.156 | B791_RS0103225 | -
Adenosyl cobinamide phosphate guanyltransferase | Adenosyl cobinamide phosphate + GTP + proton -> Adenosine-GDP-cobinamide + Diphosphate | cytosol | 2.7.1.156 | 1221295.3.631_35.peg | -
Adenosylcobalamin 5-phosphate synthase | Adenosine-GDP-cobinamide + N1-(alpha-D-ribosyl)-5,6-dimethylbenzimidazole -> Adenosylcobalamin + GMP + proton | cytosol | 3.1.3.73 | 1221295.3.635_37.peg | -
Adenosyl cobinamide kinase (GTP) | Adenosyl cobinamide + GTP -> Adenosyl cobinamide phosphate + GDP + proton | cytosol | 2.7.1.156 | B791_RS0103225 | -
Oxygen Independent coproporphyrinogen-III oxidase | 2 S-Adenosyl-L-methionine + Coproporphyrinogen III -> 2 Carbon dioxide + 2 5-Deoxyadenosine + 2 L-methionine + Protoporphyrinogen IX | cytosol | 1.3.99.22 | - | -
protoporphyrinogen oxidase (anaerobic) | 3 Fumarate + Protoporphyrinogen IX -> Protoporphyrin + 3 Succinate | cytosol | 1.3.3.4 | - | -
cob(I)yrinic acid a,c-diamide adenosyltransferase | ATP + Cob(I)yrinate a,c diamide + proton -> Adenosyl cobyrinate diamide + triphosphate(5-) | cytosol | 2.5.1.17 | 1221295.3.3444_30.peg | -
alpha-ribazole 5-phosphate phosphatase | N1-(5-Phospho-alpha-D-ribosyl)-5,6-dimethylbenzimidazole + Water -> hydrogenphosphate + N1-(alpha-D-ribosyl)-5,6-dimethylbenzimidazole | cytosol | 3.1.3.- | B791_RS0103235 | -
S adenosyl L methionine uroporphyrinogen III C methyltransferase | S-Adenosyl-L-methionine + Uroporphyrinogen III <-> S-Adenosyl-L-homocysteine + proton + Precorrin 1 | cytosol | - | B791_RS0118435 | -
S adenosyl L methionine precorrin 1 C methyltransferase | S-Adenosyl-L-methionine + Precorrin 1 <-> S-Adenosyl-L-homocysteine + dihydrosirohydrochlorin | cytosol | - | B791_RS0118435 | -
sirohydrochlorin dehydrogenase (NAD) | dihydrosirohydrochlorin + Nicotinamide adenine dinucleotide -> proton + Nicotinamide adenine dinucleotide - reduced + sirohydrochlorin | cytosol | 1.3.1.76, 2.1.1.107 | 1221295.3.3611_1_2.peg or 1221295.3.3611_1_2.peg or 1221295.3.3647_1_2.peg or 1221295.3.3647_1_2.peg | -
sirohydrochlorin ferrochelatase | Fe2+ + sirohydrochlorin -> 3 proton + Siroheme | cytosol | 2.1.1.107, 1.3.1.76, 4.99.1.4 | WP_017392555.1 or B791_RS0118435 | -